Cardiolipin Biosynthesis CL(18:0/18:0/22:5(4Z,7Z,10Z,13Z,16Z)/20:4(5Z,8Z,11Z,14Z)) (SMP0078273, PW079289)

Organism: Bos taurus
Category: Metabolite Pathway / Metabolic
Propagated by homology from SMP0028075

Summary:
Cardiolipin (CL) is an important component of the inner mitochondrial membrane where it constitutes about 20% of the total lipid composition. It is essential for the optimal function of numerous enzymes that are involved in mitochondrial energy metabolism. (Wikipedia) Cardiolipin biosynthesis occurs mainly in the mitochondria, but there also exists an alternative synthesis route for CDP-diacylglycerol that takes place in the endoplasmic reticulum. This second route may supplement this pathway. All membrane-localized enzymes are coloured dark green in the image. First, dihydroxyacetone phosphate (or glycerone phosphate) from glycolysis is used by the cytosolic enzyme glycerol-3-phosphate dehydrogenase [NAD(+)] to synthesize sn-glycerol 3-phosphate. Second, the mitochondrial outer membrane enzyme glycerol-3-phosphate acyltransferase esterifies an acyl-group to the sn-1 position of sn-glycerol 3-phosphate to form 1-acyl-sn-glycerol 3-phosphate (lysophosphatidic acid or LPA). Third, the enzyme 1-acyl-sn-glycerol-3-phosphate acyltransferase converts LPA into phosphatidic acid (PA or 1,2-diacyl-sn-glycerol 3-phosphate) by esterifying an acyl-group to the sn-2 position of the glycerol backbone. PA is then transferred to the inner mitochondrial membrane to continue cardiolipin synthesis. Fourth, magnesium-dependent phosphatidate cytidylyltransferase catalyzes the conversion of PA into CDP-diacylglycerol. Fifth, CDP-diacylglycerol--glycerol-3-phosphate 3-phosphatidyltransferase synthesizes phosphatidylglycerophosphate (PGP). Sixth, phosphatidylglycerophosphatase and protein-tyrosine phosphatase dephosphorylates PGP to form phosphatidylglycerol (PG). Last, cardiolipin synthase catalyzes the synthesis of cardiolipin by transferring a phosphatidyl group from a second CDP-diacylglycerol to PG. It requires a divalent metal cation cofactor.

Proteins:
Glycerol-3-phosphate dehydrogenase [NAD(+)], cytoplasmic (GPD1, Q5EA88); Phosphatidate cytidylyltransferase 2 (CDS2, A0JNC1); Dihydroxyacetone phosphate acyltransferase (GNPAT, A4IF87); CDP-diacylglycerol--glycerol-3-phosphate 3-phosphatidyltransferase, mitochondrial (PGS1, Q2KJ28); CRLS1 protein (CRLS1, A5PJS7); Protein tyrosine phosphatase, mitochondrial 1 (PTPMT1, Q2NKZ7); 1-acyl-sn-glycerol-3-phosphate acyltransferase delta (AGPAT4, Q5E9R2)

Metabolites:
CDP-DG(18:0/18:0); CDP-DG(22:5(4Z,7Z,10Z,13Z,16Z)/20:4(5Z,8Z,11Z,14Z)); CL(18:0/18:0/22:5(4Z,7Z,10Z,13Z,16Z)/20:4(5Z,8Z,11Z,14Z)); Coenzyme A; Cytidine monophosphate; Cytidine triphosphate; Dihydroxyacetone phosphate; Glycerol 3-phosphate; Hydrogen Ion; LPA(18:0/0:0); NAD; NADH; PA(18:0/18:0); PG(18:0/18:0); PGP(18:0/18:0); Phosphate; Pyrophosphate; Stearoyl-CoA; Water

Reactions:
1. NADH + Dihydroxyacetone phosphate + Hydrogen Ion => NAD + Glycerol 3-phosphate; catalyst: Glycerol-3-phosphate dehydrogenase [NAD(+)], cytoplasmic (GPD1)
2. Stearoyl-CoA + Glycerol 3-phosphate => Coenzyme A + LPA(18:0/0:0); catalyst: Dihydroxyacetone phosphate acyltransferase (GNPAT)
3. Stearoyl-CoA + LPA(18:0/0:0) => Coenzyme A + PA(18:0/18:0); catalyst: 1-acyl-sn-glycerol-3-phosphate acyltransferase delta (AGPAT4)
4. Transport: PA(18:0/18:0) [Mitochondrial Outer Membrane] => PA(18:0/18:0) [Mitochondrial Inner Membrane]
5. Cytidine triphosphate + PA(18:0/18:0) => Pyrophosphate + CDP-DG(18:0/18:0); catalyst: Phosphatidate cytidylyltransferase 2 (CDS2); EC 2.7.7.41
6. CDP-DG(18:0/18:0) + Glycerol 3-phosphate => Cytidine monophosphate + PGP(18:0/18:0); catalyst: CDP-diacylglycerol--glycerol-3-phosphate 3-phosphatidyltransferase, mitochondrial (PGS1); EC 2.7.8.5
7. Water + PGP(18:0/18:0) => PG(18:0/18:0) + Phosphate; catalyst: Protein tyrosine phosphatase, mitochondrial 1 (PTPMT1)
8. PG(18:0/18:0) + CDP-DG(22:5(4Z,7Z,10Z,13Z,16Z)/20:4(5Z,8Z,11Z,14Z)) => Cytidine monophosphate + CL(18:0/18:0/22:5(4Z,7Z,10Z,13Z,16Z)/20:4(5Z,8Z,11Z,14Z)); catalyst: CRLS1 protein (CRLS1)

Linked pathways:
Glycolysis via Dihydroxyacetone phosphate

References:
PMID 22409430, PMID 16305752, PMID 19393038